A KEGG organism pathway
Organism: Mycobacterium tuberculosis RGTB423 (Prokaryotes > Bacteria > Actinomycetota > Mycobacterium)
Genes are placed on KEGG's reference pathway by orthology. The organism may not use every step.
Only part of this genome's gene assignments is listed here.

## Reaction sequence 1
1. UMP <=> UDP. ATP + UMP <=> ADP + UDP (R00158, EC 2.7.4.22). Catalysed by uridylate kinase: pyrH (MRGA423_17865).
2. UDP <=> UTP. ATP + UDP <=> ADP + UTP (R00156, EC 2.7.4.6). Catalysed by nucleoside-diphosphate kinase: ndk (MRGA423_15240).
3. UTP => CTP. ATP + UTP + Ammonia <=> ADP + Orthophosphate + CTP (R00571, EC 6.3.4.2). Catalysed by CTP synthase: pyrG (MRGA423_10630). Alternatively: ATP + UTP + L-Glutamine + H2O <=> ADP + Orthophosphate + CTP + L-Glutamate (R00573, EC 6.3.4.2). Catalysed by CTP synthase: pyrG.
4. CTP <=> CDP. ATP + CDP <=> ADP + CTP (R00570, EC 2.7.4.6). Catalysed by nucleoside-diphosphate kinase: ndk.

## Reaction sequence 2
1. L-Aspartate => Iminoaspartate. L-Aspartate + Oxygen <=> Iminoaspartate + Hydrogen peroxide (R00481, EC 1.4.3.16). Catalysed by L-aspartate oxidase: MRGA423_09945.
2. Iminoaspartate => Quinolinate. Quinolinate + 2 H2O + Orthophosphate <=> Iminoaspartate + Glycerone phosphate (R04292, EC 2.5.1.72). Catalysed by quinolinate synthase: MRGA423_09940.
3. Quinolinate => Nicotinate D-ribonucleotide. Nicotinate D-ribonucleotide + Diphosphate + CO2 <=> Quinolinate + 5-Phospho-alpha-D-ribose 1-diphosphate (R03348, EC 2.4.2.19). Catalysed by nicotinate-nucleotide pyrophosphorylase (carboxylating): MRGA423_09955.
4. Nicotinate D-ribonucleotide => Deamino-NAD+. ATP + Nicotinate D-ribonucleotide <=> Diphosphate + Deamino-NAD+ (R03005, EC 2.7.7.18). Catalysed by nicotinate-nucleotide adenylyltransferase: nadD (MRGA423_15090).
5. Deamino-NAD+ => NAD+. ATP + Deamino-NAD+ + L-Glutamine + H2O <=> AMP + Diphosphate + NAD+ + L-Glutamate (R00257, EC 6.3.5.1). Catalysed by NAD+ synthase (glutamine-hydrolysing): nadE (MRGA423_15200).

## Reaction sequence 3
1. L-Valine <=> 3-Methyl-2-oxobutanoic acid. L-Valine + 2-Oxoglutarate <=> 3-Methyl-2-oxobutanoic acid + L-Glutamate (R01214, EC 2.6.1.42). Catalysed by branched-chain amino acid aminotransferase: MRGA423_13745.
2. 3-Methyl-2-oxobutanoic acid => 2-Dehydropantoate. 5,10-Methylenetetrahydrofolate + 3-Methyl-2-oxobutanoic acid + H2O <=> Tetrahydrofolate + 2-Dehydropantoate (R01226, EC 2.1.2.11). Catalysed by 3-methyl-2-oxobutanoate hydroxymethyltransferase: panB (MRGA423_13855).
3. 2-Dehydropantoate => (R)-Pantoate. (R)-Pantoate + NADP+ <=> 2-Dehydropantoate + NADPH + H+ (R02472, EC 1.1.1.169). Catalysed by 2-dehydropantoate 2-reductase: MRGA423_16100.
4. New starting compound: L-Aspartate => beta-Alanine. L-Aspartate <=> beta-Alanine + CO2 (R00489, EC 4.1.1.11). Catalysed by aspartate 1-decarboxylase: MRGA423_22760.
5. (R)-Pantoate + beta-Alanine => Pantothenate. ATP + (R)-Pantoate + beta-Alanine <=> AMP + Diphosphate + Pantothenate (R02473, EC 6.3.2.1). Catalysed by pantoate--beta-alanine ligase: panC (MRGA423_22765).

## Reaction sequence 4
1. Pantothenate => D-4'-Phosphopantothenate. ATP + Pantothenate <=> ADP + D-4'-Phosphopantothenate (R03018, EC 2.7.1.33). Catalysed by type I pantothenate kinase: MRGA423_06840; type III pantothenate kinase: MRGA423_22755.
2. D-4'-Phosphopantothenate => (R)-4'-Phosphopantothenoyl-L-cysteine. CTP + D-4'-Phosphopantothenate + L-Cysteine <=> CMP + Diphosphate + (R)-4'-Phosphopantothenoyl-L-cysteine (R04231, EC 6.3.2.5). Catalysed by phosphopantothenoylcysteine decarboxylase / phosphopantothenate---cysteine ligase: MRGA423_08715.
3. (R)-4'-Phosphopantothenoyl-L-cysteine => Pantetheine 4'-phosphate. (R)-4'-Phosphopantothenoyl-L-cysteine <=> Pantetheine 4'-phosphate + CO2 (R03269, EC 4.1.1.36). Catalysed by phosphopantothenoylcysteine decarboxylase / phosphopantothenate---cysteine ligase: MRGA423_08715.
4. Pantetheine 4'-phosphate => Dephospho-CoA. ATP + Pantetheine 4'-phosphate <=> Diphosphate + Dephospho-CoA (R03035, EC 2.7.7.3). Catalysed by pantetheine-phosphate adenylyltransferase: coaD (MRGA423_18425).
5. Dephospho-CoA => CoA. ATP + Dephospho-CoA <=> ADP + CoA (R00130, EC 2.7.1.24). Catalysed by dephospho-CoA kinase: coaE (MRGA423_10180).

## Reaction sequence 5
1. Pimeloyl-[acyl-carrier protein] => 8-Amino-7-oxononanoate. Pimeloyl-[acyl-carrier protein] + L-Alanine <=> 8-Amino-7-oxononanoate + Acyl-carrier protein + CO2 (R10124, EC 2.3.1.47). Catalysed by 8-amino-7-oxononanoate synthase: MRGA423_00205, MRGA423_09820.
2. New starting compound: Pimeloyl-CoA => 8-Amino-7-oxononanoate. Pimeloyl-CoA + L-Alanine <=> 8-Amino-7-oxononanoate + CoA + CO2 (R03210, EC 2.3.1.47). Catalysed by 8-amino-7-oxononanoate synthase: MRGA423_00205, MRGA423_09820.
3. 8-Amino-7-oxononanoate => 7,8-Diaminononanoate. S-Adenosyl-L-methionine + 8-Amino-7-oxononanoate <=> S-Adenosyl-4-methylthio-2-oxobutanoate + 7,8-Diaminononanoate (R03231, EC 2.6.1.62). Catalysed by adenosylmethionine---8-amino-7-oxononanoate aminotransferase: MRGA423_09815.
4. 7,8-Diaminononanoate => Dethiobiotin. ATP + 7,8-Diaminononanoate + CO2 <=> ADP + Orthophosphate + Dethiobiotin (R03182, EC 6.3.3.3). Catalysed by dethiobiotin synthetase: bioD (MRGA423_09825).
5. Dethiobiotin => Biotin. Dethiobiotin + Sulfur donor + 2 S-Adenosyl-L-methionine + 2 e- + 2 H+ <=> Biotin + 2 L-Methionine + 2 5'-Deoxyadenosine (R01078, EC 2.8.1.6). Catalysed by biotin synthase: MRGA423_09915.

## Reaction sequence 6
1. IMP => N6-(1,2-Dicarboxyethyl)-AMP. GTP + IMP + L-Aspartate <=> GDP + Orthophosphate + N6-(1,2-Dicarboxyethyl)-AMP (R01135, EC 6.3.4.4). Catalysed by adenylosuccinate synthase: MRGA423_02240.
2. N6-(1,2-Dicarboxyethyl)-AMP => AMP. N6-(1,2-Dicarboxyethyl)-AMP <=> Fumarate + AMP (R01083, EC 4.3.2.2). Catalysed by adenylosuccinate lyase: MRGA423_04855.
3. AMP => ADP. ATP + AMP <=> 2 ADP (R00127, EC 2.7.4.3). Catalysed by adenylate kinase: adk (MRGA423_04555).
4. ADP => ATP. ATP + NDP <=> ADP + Nucleoside triphosphate (R00331, EC 2.7.4.6). Catalysed by nucleoside-diphosphate kinase: ndk.

## Reaction sequence 7
1. Octanoyl-[acp] => [Lipoyl-carrier protein E2]-N6-octanoyl-L-lysine. Octanoyl-[acp] + Lipoyl-carrier protein E2 <=> [Lipoyl-carrier protein E2]-N6-octanoyl-L-lysine + Acyl-carrier protein (R12427, EC 2.3.1.181). Catalysed by lipoyl(octanoyl) transferase: MRGA423_13790.
2. [Lipoyl-carrier protein E2]-N6-octanoyl-L-lysine => Enzyme N6-(dihydrolipoyl)lysine. [Lipoyl-carrier protein E2]-N6-octanoyl-L-lysine + [Fe-S] cluster scaffold protein carrying a [4Fe-4S]2+ cluster + 2 S-Adenosyl-L-methionine + 2 Reduced [2Fe-2S] ferredoxin + 8 H+ <=> Enzyme N6-(dihydrolipoyl)lysine + [Fe-S] cluster scaffold protein + 2 Hydrogen sulfide + 4 Fe2+ + 2 L-Methionine + 2 5'-Deoxyadenosine + 2 Oxidized [2Fe-2S] ferredoxin (R12423, EC 2.8.1.8). Catalysed by lipoyl synthase: MRGA423_13795.
3. From the substrate of step 1: Octanoyl-[acp] => [Glycine cleavage system H]-N6-octanoyl-L-lysine. Octanoyl-[acp] + Glycine cleavage system H <=> [Glycine cleavage system H]-N6-octanoyl-L-lysine + Acyl-carrier protein (R12428, EC 2.3.1.181). Catalysed by lipoyl(octanoyl) transferase: MRGA423_13790.
4. [Glycine cleavage system H]-N6-octanoyl-L-lysine => Dihydrolipoylprotein. [Glycine cleavage system H]-N6-octanoyl-L-lysine + [Fe-S] cluster scaffold protein carrying a [4Fe-4S]2+ cluster + 2 S-Adenosyl-L-methionine + 2 Reduced [2Fe-2S] ferredoxin + 8 H+ <=> Dihydrolipoylprotein + [Fe-S] cluster scaffold protein + 2 Hydrogen sulfide + 4 Fe2+ + 2 L-Methionine + 2 5'-Deoxyadenosine + 2 Oxidized [2Fe-2S] ferredoxin (R12424, EC 2.8.1.8). Catalysed by lipoyl synthase: MRGA423_13795.

## Reaction sequence 8 (genes listed for only part of it)
1. GTP => 2,5-Diamino-6-(5-phospho-D-ribosylamino)pyrimidin-4(3H)-one. GTP + 4 H2O <=> Formate + 2,5-Diamino-6-(5-phospho-D-ribosylamino)pyrimidin-4(3H)-one + 2 Orthophosphate (R00425, EC 3.5.4.25). Catalysed by 3,4-dihydroxy 2-butanone 4-phosphate synthase / GTP cyclohydrolase II: MRGA423_08865, MRGA423_12070.
2. 2,5-Diamino-6-(5-phospho-D-ribosylamino)pyrimidin-4(3H)-one => 5-Amino-6-(5'-phosphoribosylamino)uracil. 2,5-Diamino-6-(5-phospho-D-ribosylamino)pyrimidin-4(3H)-one + H2O <=> 5-Amino-6-(5'-phosphoribosylamino)uracil + Ammonia (R03459, EC 3.5.4.26). Catalysed by diaminohydroxyphosphoribosylaminopyrimidine deaminase / 5-amino-6-(5-phosphoribosylamino)uracil reductase: MRGA423_08835.
3. 5-Amino-6-(5'-phosphoribosylamino)uracil => 5-Amino-6-(5'-phospho-D-ribitylamino)uracil. 5-Amino-6-(5'-phospho-D-ribitylamino)uracil + NADP+ <=> 5-Amino-6-(5'-phosphoribosylamino)uracil + NADPH + H+ (R03458, EC 1.1.1.193). Catalysed by diaminohydroxyphosphoribosylaminopyrimidine deaminase / 5-amino-6-(5-phosphoribosylamino)uracil reductase: MRGA423_08835.
4. 5-Amino-6-(5'-phospho-D-ribitylamino)uracil => 5-Amino-6-(1-D-ribitylamino)uracil. Reaction R07280.
5. New starting compound: D-Ribulose 5-phosphate => L-3,4-Dihydroxybutan-2-one 4-phosphate. D-Ribulose 5-phosphate <=> L-3,4-Dihydroxybutan-2-one 4-phosphate + Formate (R07281, EC 4.1.99.12). Catalysed by 3,4-dihydroxy 2-butanone 4-phosphate synthase / GTP cyclohydrolase II: MRGA423_08865, MRGA423_12070.
6. 5-Amino-6-(1-D-ribitylamino)uracil + L-3,4-Dihydroxybutan-2-one 4-phosphate => 6,7-Dimethyl-8-(D-ribityl)lumazine. 5-Amino-6-(1-D-ribitylamino)uracil + L-3,4-Dihydroxybutan-2-one 4-phosphate <=> 6,7-Dimethyl-8-(D-ribityl)lumazine + 2 H2O + Orthophosphate (R04457, EC 2.5.1.78). Catalysed by 6,7-dimethyl-8-ribityllumazine synthase: ribH (MRGA423_08870).
7. 6,7-Dimethyl-8-(D-ribityl)lumazine => Riboflavin. 2 6,7-Dimethyl-8-(D-ribityl)lumazine <=> Riboflavin + 5-Amino-6-(1-D-ribitylamino)uracil (R00066, EC 2.5.1.9). Catalysed by riboflavin synthase: MRGA423_08850.
8. Riboflavin => FMN. ATP + Riboflavin <=> ADP + FMN (R00549, EC 2.7.1.26). Catalysed by riboflavin kinase / FMN adenylyltransferase: MRGA423_17270.
9. FMN => FAD. ATP + FMN <=> Diphosphate + FAD (R00161, EC 2.7.7.2). Catalysed by riboflavin kinase / FMN adenylyltransferase: MRGA423_17270.

## Reaction sequence 9 (genes listed for only part of it)
1. Cob(II)yrinate a,c diamide => Adenosyl cobyrinate a,c diamide. 2 ATP + 2 Cob(II)yrinate a,c diamide + [Reduced NADPH---hemoprotein reductase] <=> 2 Triphosphate + 2 Adenosyl cobyrinate a,c diamide + [Oxidized NADPH---hemoprotein reductase] (R12184, EC 2.5.1.17). Catalysed by cob(I)alamin adenosyltransferase: MRGA423_17640.
2. Adenosyl cobyrinate a,c diamide => Adenosyl cobyrinate hexaamide. Reaction R05225.
3. Adenosyl cobyrinate hexaamide => Adenosyl cobinamide. ATP + Adenosyl cobyrinate hexaamide + (R)-1-Aminopropan-2-ol <=> ADP + Orthophosphate + Adenosyl cobinamide (R07302, EC 6.3.1.10). Catalysed by adenosylcobinamide-phosphate synthase: cobD (MRGA423_13920).
4. Adenosyl cobinamide => Adenosyl cobinamide phosphate. Adenosyl cobinamide + ATP <=> Adenosyl cobinamide phosphate + ADP (R05221, EC 2.7.1.156). Catalysed by adenosylcobinamide kinase / adenosylcobinamide-phosphate guanylyltransferase: MRGA423_01630. Alternatively: Adenosyl cobinamide + GTP <=> Adenosyl cobinamide phosphate + GDP (R06558, EC 2.7.1.156). Catalysed by adenosylcobinamide kinase / adenosylcobinamide-phosphate guanylyltransferase: MRGA423_01630.
Alternative to steps 3-4: Adenosyl cobyrinate hexaamide => Adenosyl cobinamide phosphate. Adenosyl cobyrinate hexaamide + D-1-Aminopropan-2-ol O-phosphate + ATP <=> Adenosyl cobinamide phosphate + ADP + Orthophosphate (R06529, EC 6.3.1.10). Catalysed by adenosylcobinamide-phosphate synthase: cobD.
5. Adenosyl cobinamide phosphate => Adenosine-GDP-cobinamide. Adenosyl cobinamide phosphate + GTP <=> Adenosine-GDP-cobinamide + Diphosphate (R05222, EC 2.7.7.62). Catalysed by adenosylcobinamide kinase / adenosylcobinamide-phosphate guanylyltransferase: MRGA423_01630.
6. New starting compound: Dimethylbenzimidazole => N1-(5-Phospho-alpha-D-ribosyl)-5,6-dimethylbenzimidazole. Reaction R04148.
7. N1-(5-Phospho-alpha-D-ribosyl)-5,6-dimethylbenzimidazole => alpha-Ribazole. Reaction R04594.
8. Adenosine-GDP-cobinamide + alpha-Ribazole => Cobamide coenzyme. Cobamide coenzyme + GMP <=> Adenosine-GDP-cobinamide + alpha-Ribazole (R05223, EC 2.7.8.26). Catalysed by adenosylcobinamide-GDP ribazoletransferase: cobS (MRGA423_13730).

## Reaction sequence 10 (genes listed for only part of it)
1. Uroporphyrinogen III => Precorrin 2. 2 S-Adenosyl-L-methionine + Uroporphyrinogen III <=> 2 S-Adenosyl-L-homocysteine + Precorrin 2 (R03194, EC 2.1.1.107). Catalysed by uroporphyrin-III C-methyltransferase / precorrin-2 dehydrogenase / sirohydrochlorin ferrochelatase: MRGA423_17630; uroporphyrin-III C-methyltransferase: MRGA423_03210.
2. Precorrin 2 => Precorrin 3A. Reaction R03948.
3. Precorrin 3A => Precorrin 3B. Precorrin 3A + Oxygen + NADH + H+ <=> Precorrin 3B + NAD+ + H2O (R05217, EC 1.14.13.83). Catalysed by precorrin-3B synthase: MRGA423_12855.
4. Precorrin 3B => Precorrin 4. Reaction R05180.
5. Precorrin 4 => Precorrin 5. S-Adenosyl-L-methionine + Precorrin 4 <=> S-Adenosyl-L-homocysteine + Precorrin 5 (R05181, EC 2.1.1.133). Catalysed by precorrin-4/cobalt-precorrin-4 C11-methyltransferase: MRGA423_12895.
6. Precorrin 5 => Precorrin 6X. Reaction R05219.
7. Precorrin 6X => Precorrin 6Y. Precorrin 6Y + NADP+ <=> Precorrin 6X + NADPH + H+ (R05150, EC 1.3.1.54). Catalysed by precorrin-6A/cobalt-precorrin-6A reductase: MRGA423_12890.
8. Precorrin 6Y => Precorrin 8X. 2 S-Adenosyl-L-methionine + Precorrin 6Y <=> 2 S-Adenosyl-L-homocysteine + Precorrin 8X + CO2 (R05149, EC 2.1.1.132). Catalysed by precorrin-6B C5,15-methyltransferase / cobalt-precorrin-6B C5,C15-methyltransferase: MRGA423_12900.
9. Precorrin 8X <=> Hydrogenobyrinate (R05177, EC 5.4.99.61). Catalysed by precorrin-8X/cobalt-precorrin-8 methylmutase: cobH (MRGA423_12860).
10. Hydrogenobyrinate => Hydrogenobyrinate a,c diamide. Hydrogenobyrinate + 2 L-Glutamine + 2 ATP + 2 H2O <=> Hydrogenobyrinate a,c diamide + 2 Orthophosphate + 2 L-Glutamate + 2 ADP (R05224, EC 6.3.5.9). Catalysed by cobyrinic acid a,c-diamide synthase: MRGA423_17635.
11. Hydrogenobyrinate a,c diamide => Cob(II)yrinate a,c diamide. Reaction R05227.

## Reaction sequence 11
1. L-Glutamine => Carbamoyl phosphate. 2 ATP + L-Glutamine + HCO3- + H2O <=> 2 ADP + Orthophosphate + L-Glutamate + Carbamoyl phosphate (R00575, EC 6.3.5.5). Catalysed by carbamoyl-phosphate synthase small subunit: MRGA423_08665.
2. Carbamoyl phosphate => N-Carbamoyl-L-aspartate. Carbamoyl phosphate + L-Aspartate <=> Orthophosphate + N-Carbamoyl-L-aspartate (R01397, EC 2.1.3.2). Catalysed by aspartate carbamoyltransferase catalytic subunit: pyrB (MRGA423_08650).
3. N-Carbamoyl-L-aspartate => (S)-Dihydroorotate. (S)-Dihydroorotate + H2O <=> N-Carbamoyl-L-aspartate (R01993, EC 3.5.2.3). Catalysed by dihydroorotase: pyrC (MRGA423_08655).
4. (S)-Dihydroorotate => Orotate. (S)-Dihydroorotate + Quinone <=> Orotate + Hydroquinone (R01868, EC 1.3.5.2). Catalysed by dihydroorotate dehydrogenase: MRGA423_13300.
5. Orotate + 5-Phospho-alpha-D-ribose 1-diphosphate => Orotidine 5'-phosphate. Orotidine 5'-phosphate + Diphosphate <=> Orotate + 5-Phospho-alpha-D-ribose 1-diphosphate (R01870, EC 2.4.2.10). Catalysed by orotate phosphoribosyltransferase: pyrE (MRGA423_02390).
6. Orotidine 5'-phosphate => UMP. Orotidine 5'-phosphate <=> UMP + CO2 (R00965, EC 4.1.1.23). Catalysed by orotidine-5'-phosphate decarboxylase: pyrF (MRGA423_08680).

## Reaction sequence 12 (genes listed for only part of it)
1. GTP => 2,5-Diamino-6-(5-phospho-D-ribosylamino)pyrimidin-4(3H)-one. Reaction R00425 (MRGA423_08865, MRGA423_12070), as in step 1 of reaction sequence 8.
2. 2,5-Diamino-6-(5-phospho-D-ribosylamino)pyrimidin-4(3H)-one => Dihydroneopterin phosphate. Reaction R11072.
3. Dihydroneopterin phosphate => 7,8-Dihydroneopterin. Reaction R04621.
4. 7,8-Dihydroneopterin => 6-(Hydroxymethyl)-7,8-dihydropterin. 7,8-Dihydroneopterin <=> Glycolaldehyde + 6-(Hydroxymethyl)-7,8-dihydropterin (R03504, EC 4.1.2.25). Catalysed by 7,8-dihydroneopterin aldolase/epimerase/oxygenase: MRGA423_22790.
5. 6-(Hydroxymethyl)-7,8-dihydropterin => 6-Hydroxymethyl-7,8-dihydropterin diphosphate. ATP + 6-(Hydroxymethyl)-7,8-dihydropterin <=> AMP + 6-Hydroxymethyl-7,8-dihydropterin diphosphate (R03503, EC 2.7.6.3). Catalysed by 2-amino-4-hydroxy-6-hydroxymethyldihydropteridine diphosphokinase: MRGA423_22785.
6. From the product of step 4: 6-(Hydroxymethyl)-7,8-dihydropterin => Dihydropteroate. 6-(Hydroxymethyl)-7,8-dihydropterin + 4-Aminobenzoate <=> Dihydropteroate + H2O (R03066, EC 2.5.1.15). Catalysed by dihydropteroate synthase: MRGA423_07530, MRGA423_22795.
7. From the product of step 5: 6-Hydroxymethyl-7,8-dihydropterin diphosphate => Dihydropteroate. 6-Hydroxymethyl-7,8-dihydropterin diphosphate + 4-Aminobenzoate <=> Diphosphate + Dihydropteroate (R03067, EC 2.5.1.15). Catalysed by dihydropteroate synthase: MRGA423_07530, MRGA423_22795.
8. Dihydropteroate => Dihydrofolate. Reaction R02237.
9. Dihydrofolate <=> Tetrahydrofolate. Tetrahydrofolate + NAD+ <=> Dihydrofolate + NADH + H+ (R00936, EC 1.5.1.3). Catalysed by dihydrofolate reductase: MRGA423_17145. Alternatively: Tetrahydrofolate + NADP+ <=> Dihydrofolate + NADPH + H+ (R00939, EC 1.5.1.3). Catalysed by dihydrofolate reductase: MRGA423_17145.

## Reaction sequence 13 (genes listed for only part of it)
1. Sulfur-carrier protein => Adenylyl-[sulfur-carrier protein]. Reaction R07459.
2. Adenylyl-[sulfur-carrier protein] => Thiocarboxy-[sulfur-carrier protein]. Reaction R07461.
3. New starting compound: Glycine => Iminoglycine. Glycine + Oxygen <=> Iminoglycine + Hydrogen peroxide (R07463, EC 1.4.3.19). Catalysed by glycine oxidase: MRGA423_02610.
4. 1-Deoxy-D-xylulose 5-phosphate + Iminoglycine + Thiocarboxy-[sulfur-carrier protein] => 2-[(2R,5Z)-2-Carboxy-4-methylthiazol-5(2H)-ylidene]ethyl phosphate. 1-Deoxy-D-xylulose 5-phosphate + Iminoglycine + Thiocarboxy-[sulfur-carrier protein] <=> 2-[(2R,5Z)-2-Carboxy-4-methylthiazol-5(2H)-ylidene]ethyl phosphate + Sulfur-carrier protein + 2 H2O (R10247, EC 2.8.1.10). Catalysed by thiazole synthase: thiG (MRGA423_02620).
5. 2-[(2R,5Z)-2-Carboxy-4-methylthiazol-5(2H)-ylidene]ethyl phosphate => 2-(2-Carboxy-4-methylthiazol-5-yl)ethyl phosphate. Reaction R09977.
6. New starting compound: Aminoimidazole ribotide => 4-Amino-2-methyl-5-(phosphooxymethyl)pyrimidine. Aminoimidazole ribotide + S-Adenosyl-L-methionine <=> 4-Amino-2-methyl-5-(phosphooxymethyl)pyrimidine + 5'-Deoxyadenosine + L-Methionine + Formate + CO (R03472, EC 4.1.99.17). Catalysed by phosphomethylpyrimidine synthase: MRGA423_02665.
7. 4-Amino-2-methyl-5-(phosphooxymethyl)pyrimidine => 4-Amino-5-hydroxymethyl-2-methylpyrimidine diphosphate. ATP + 4-Amino-2-methyl-5-(phosphooxymethyl)pyrimidine <=> ADP + 4-Amino-5-hydroxymethyl-2-methylpyrimidine diphosphate (R04509, EC 2.7.4.7). Catalysed by hydroxymethylpyrimidine/phosphomethylpyrimidine kinase: MRGA423_02660.
8. 4-Amino-5-hydroxymethyl-2-methylpyrimidine diphosphate + 2-(2-Carboxy-4-methylthiazol-5-yl)ethyl phosphate => Thiamin monophosphate. 4-Amino-5-hydroxymethyl-2-methylpyrimidine diphosphate + 2-(2-Carboxy-4-methylthiazol-5-yl)ethyl phosphate <=> Thiamin monophosphate + Diphosphate + CO2 (R10712, EC 2.5.1.3). Catalysed by thiamine-phosphate pyrophosphorylase: thiE (MRGA423_02605).
9. Thiamin monophosphate => Thiamin diphosphate. ATP + Thiamin monophosphate <=> ADP + Thiamin diphosphate (R00617, EC 2.7.4.16). Catalysed by thiamine-monophosphate kinase: MRGA423_18500.

## Reaction sequence 14 (genes listed for only part of it)
1. Chorismate <=> Isochorismate. Reaction R01717.
2. Isochorismate => 2-Succinyl-5-enolpyruvyl-6-hydroxy-3-cyclohexene-1-carboxylate. Reaction R08165.
3. 2-Succinyl-5-enolpyruvyl-6-hydroxy-3-cyclohexene-1-carboxylate => (1R,6R)-6-Hydroxy-2-succinylcyclohexa-2,4-diene-1-carboxylate. Reaction R08166.
4. (1R,6R)-6-Hydroxy-2-succinylcyclohexa-2,4-diene-1-carboxylate => 2-Succinylbenzoate. 2-Succinylbenzoate + H2O <=> (1R,6R)-6-Hydroxy-2-succinylcyclohexa-2,4-diene-1-carboxylate (R04031, EC 4.2.1.113). Catalysed by o-succinylbenzoate synthase: MRGA423_03460.
5. 2-Succinylbenzoate => 2-Succinylbenzoyl-CoA. ATP + 2-Succinylbenzoate + CoA <=> AMP + Diphosphate + 2-Succinylbenzoyl-CoA (R04030, EC 6.2.1.26). Catalysed by o-succinylbenzoate---CoA ligase: MRGA423_03395.
6. 2-Succinylbenzoyl-CoA => 1,4-Dihydroxy-2-naphthoyl-CoA. Reaction R07263.
7. 1,4-Dihydroxy-2-naphthoyl-CoA => 1,4-Dihydroxy-2-naphthoate. 1,4-Dihydroxy-2-naphthoyl-CoA + H2O <=> 1,4-Dihydroxy-2-naphthoate + CoA (R07262, EC 3.1.2.28). Catalysed by 1,4-dihydroxy-2-naphthoyl-CoA hydrolase: MRGA423_11545.
8. 1,4-Dihydroxy-2-naphthoate + all-trans-Polyprenyl diphosphate => Demethylmenaquinol. all-trans-Polyprenyl diphosphate + 1,4-Dihydroxy-2-naphthoate <=> Demethylmenaquinol + Diphosphate + CO2 (R10757, EC 2.5.1.74). Catalysed by 1,4-dihydroxy-2-naphthoate polyprenyltransferase: MRGA423_03350.
9. Demethylmenaquinol => Menaquinol. Demethylmenaquinol + S-Adenosyl-L-methionine <=> Menaquinol + S-Adenosyl-L-homocysteine (R09736, EC 2.1.1.163). Catalysed by demethylmenaquinone methyltransferase / 2-methoxy-6-polyprenyl-1,4-benzoquinol methylase: ubiE (MRGA423_03495).

## Reaction sequence 15 (genes listed for only part of it)
1. L-Glutamate => L-Glutamyl-tRNA(Glu). tRNA(Glu) + L-Glutamate + ATP <=> L-Glutamyl-tRNA(Glu) + Diphosphate + AMP (R05578, EC 6.1.1.17). Catalysed by glutamyl-tRNA synthetase: gltX (MRGA423_18590).
2. L-Glutamyl-tRNA(Glu) => (S)-4-Amino-5-oxopentanoate. Reaction R04109.
3. (S)-4-Amino-5-oxopentanoate => 5-Aminolevulinate. Reaction R02272.
4. 5-Aminolevulinate => Porphobilinogen. 2 5-Aminolevulinate <=> Porphobilinogen + 2 H2O (R00036, EC 4.2.1.24). Catalysed by porphobilinogen synthase: MRGA423_03215.
5. Porphobilinogen => Hydroxymethylbilane. Reaction R00084.
6. Hydroxymethylbilane => Uroporphyrinogen III. Reaction R03165.
7. Uroporphyrinogen III => Coproporphyrinogen III. Uroporphyrinogen III <=> Coproporphyrinogen III + 4 CO2 (R03197, EC 4.1.1.37). Catalysed by uroporphyrinogen decarboxylase: hemE (MRGA423_16650).
8. Coproporphyrinogen III => Protoporphyrinogen IX. Reaction R03220 or R06895.
9. Protoporphyrinogen IX => Protoporphyrin. Protoporphyrinogen IX + 3 Oxygen <=> Protoporphyrin + 3 Hydrogen peroxide (R03222, EC 1.3.3.4). Catalysed by protoporphyrinogen/coproporphyrinogen III oxidase: MRGA423_16645.
10. Protoporphyrin => Heme. Protoporphyrin + Fe2+ <=> Heme + 2 H+ (R00310, EC 4.98.1.1). Catalysed by protoporphyrin/coproporphyrin ferrochelatase: hemH (MRGA423_09320).

## Reaction sequence 16 (genes listed for only part of it)
1. L-Glutamyl-tRNA(Glu) => (S)-4-Amino-5-oxopentanoate. Reaction R04109.
2. (S)-4-Amino-5-oxopentanoate => 5-Aminolevulinate. Reaction R02272.
3. 5-Aminolevulinate => Porphobilinogen. Reaction R00036 (MRGA423_03215), as in step 4 of reaction sequence 15.
4. Porphobilinogen => Hydroxymethylbilane. Reaction R00084.
5. Hydroxymethylbilane => Uroporphyrinogen III. Reaction R03165.
6. Uroporphyrinogen III => Coproporphyrinogen III. Reaction R03197 (hemE), as in step 7 of reaction sequence 15.
7. Coproporphyrinogen III => Coproporphyrin III. Coproporphyrinogen III + 3 Oxygen <=> Coproporphyrin III + 3 Hydrogen peroxide (R04178, EC 1.3.3.15). Catalysed by protoporphyrinogen/coproporphyrinogen III oxidase: MRGA423_16645.
8. Coproporphyrin III => Fe-coproporphyrin III. Fe-coproporphyrin III + 2 H+ <=> Coproporphyrin III + Fe2+ (R11329, EC 4.99.1.9). Catalysed by protoporphyrin/coproporphyrin ferrochelatase: hemH.
9. Fe-coproporphyrin III => Heme. Fe-coproporphyrin III + 2 Hydrogen peroxide <=> Heme + 2 CO2 + 4 H2O (R11522, EC 1.3.98.5). Catalysed by hydrogen peroxide-dependent heme synthase: MRGA423_16640.

## Reaction sequence 17 (genes listed for only part of it)
1. GTP => (8S)-3',8-Cyclo-7,8-dihydroguanosine 5'-triphosphate. GTP + S-Adenosyl-L-methionine + Reduced acceptor <=> (8S)-3',8-Cyclo-7,8-dihydroguanosine 5'-triphosphate + 5'-Deoxyadenosine + L-Methionine + Acceptor (R09394, EC 4.1.99.22). Catalysed by GTP 3',8-cyclase: moaA (MRGA423_05440), MRGA423_19395.
2. (8S)-3',8-Cyclo-7,8-dihydroguanosine 5'-triphosphate => Precursor Z. (8S)-3',8-Cyclo-7,8-dihydroguanosine 5'-triphosphate + H2O <=> Precursor Z + Diphosphate (R11372, EC 4.6.1.17). Catalysed by cyclic pyranopterin monophosphate synthase: moaC (MRGA423_05415), moaC (MRGA423_19405), moaC (MRGA423_20885).
3. Precursor Z => Molybdopterin. Precursor Z + 2 Thiocarboxy-[sulfur-carrier protein] <=> Molybdopterin + 2 Sulfur-carrier protein (R09395, EC 2.8.1.12). Catalysed by molybdopterin synthase catalytic subunit: MRGA423_05425, MRGA423_19445; MoaE-MoaD fusion protein: MRGA423_20880.
4. Molybdopterin => Adenylated molybdopterin. Reaction R09726.
5. Adenylated molybdopterin => Molybdoenzyme molybdenum cofactor. Adenylated molybdopterin + Molybdate <=> Molybdoenzyme molybdenum cofactor + AMP + H2O (R09735, EC 2.10.1.1). Catalysed by molybdopterin molybdotransferase: MRGA423_02760, MRGA423_06200.

## Reaction sequence 18 (genes listed for only part of it)
1. Tetrahydrofolate => 5,10-Methylenetetrahydrofolate. 5,10-Methylenetetrahydrofolate + Glycine + H2O <=> Tetrahydrofolate + L-Serine (R00945, EC 2.1.2.1). Catalysed by glycine hydroxymethyltransferase: glyA (MRGA423_00445), glyA (MRGA423_06845).
2. 5,10-Methylenetetrahydrofolate <=> 5,10-Methenyltetrahydrofolate. 5,10-Methylenetetrahydrofolate + NADP+ <=> 5,10-Methenyltetrahydrofolate + NADPH (R01220, EC 1.5.1.5). Catalysed by methylenetetrahydrofolate dehydrogenase (NADP+) / methenyltetrahydrofolate cyclohydrolase: MRGA423_21140.
3. 5,10-Methenyltetrahydrofolate <=> 10-Formyltetrahydrofolate. 5,10-Methenyltetrahydrofolate + H2O <=> 10-Formyltetrahydrofolate + H+ (R01655, EC 3.5.4.9). Catalysed by methylenetetrahydrofolate dehydrogenase (NADP+) / methenyltetrahydrofolate cyclohydrolase: MRGA423_21140.
4. 10-Formyltetrahydrofolate => Tetrahydrofolate. Reaction R00943.

## Further reactions
Precorrin 2 => Sirohydrochlorin. Precorrin 2 + NAD+ <=> Sirohydrochlorin + NADH + H+ (R03947, EC 1.3.1.76). Catalysed by uroporphyrin-III C-methyltransferase / precorrin-2 dehydrogenase / sirohydrochlorin ferrochelatase: MRGA423_17630.
Cobalt-precorrin 4 => Cobalt-precorrin 5A. Cobalt-precorrin 4 + S-Adenosyl-L-methionine <=> Cobalt-precorrin 5A + S-Adenosyl-L-homocysteine (R05810, EC 2.1.1.271). Catalysed by precorrin-4/cobalt-precorrin-4 C11-methyltransferase: MRGA423_12895.
Cobalt-precorrin 6 => Cobalt-dihydro-precorrin 6. Cobalt-precorrin 6 + NADH + H+ <=> Cobalt-dihydro-precorrin 6 + NAD+ (R05812, EC 1.3.1.106). Catalysed by precorrin-6A/cobalt-precorrin-6A reductase: MRGA423_12890.
Cobalt-dihydro-precorrin 6 => Cobalt-precorrin 7. Cobalt-dihydro-precorrin 6 + S-Adenosyl-L-methionine <=> Cobalt-precorrin 7 + S-Adenosyl-L-homocysteine + CO2 (R07774, EC 2.1.1.196). Catalysed by precorrin-6B C5,15-methyltransferase / cobalt-precorrin-6B C5,C15-methyltransferase: MRGA423_12900.
Cobalt-precorrin 7 => Cobalt-precorrin 8. Cobalt-precorrin 7 + S-Adenosyl-L-methionine <=> Cobalt-precorrin 8 + S-Adenosyl-L-homocysteine (R07775, EC 2.1.1.289). Catalysed by precorrin-6B C5,15-methyltransferase / cobalt-precorrin-6B C5,C15-methyltransferase: MRGA423_12900.
Cobalt-precorrin 8 <=> Cobyrinate (R05814, EC 5.4.99.60). Catalysed by precorrin-8X/cobalt-precorrin-8 methylmutase: cobH.
Cobyrinate => Cob(II)yrinate a,c diamide. Cobyrinate + 2 L-Glutamine + 2 ATP + 2 H2O <=> Cob(II)yrinate a,c diamide + 2 L-Glutamate + 2 ADP + 2 Orthophosphate (R05815, EC 6.3.5.11). Catalysed by cobyrinic acid a,c-diamide synthase: MRGA423_17635.
3-Ketoglutaryl-[acp] methyl ester => 3-Hydroxyglutaryl-[acp] methyl ester. 3-Ketoglutaryl-[acp] methyl ester + NADPH + H+ <=> 3-Hydroxyglutaryl-[acp] methyl ester + NADP+ (R10116, EC 1.1.1.100). Catalysed by 3-oxoacyl-[acyl-carrier protein] reductase: fabG (MRGA423_01560), MRGA423_22495.
3-Ketopimeloyl-[acp] methyl ester => 3-Hydroxypimeloyl-[acp] methyl ester. 3-Ketopimeloyl-[acp] methyl ester + NADPH + H+ <=> 3-Hydroxypimeloyl-[acp] methyl ester + NADP+ (R10120, EC 1.1.1.100). Catalysed by 3-oxoacyl-[acyl-carrier protein] reductase: fabG, MRGA423_22495.
Chorismate <=> 4-Hydroxybenzoate. 4-Hydroxybenzoate + Pyruvate <=> Chorismate (R01302, EC 4.1.3.40). Catalysed by chorismate lyase: MRGA423_18320.
2-Methoxy-6-all-trans-polyprenyl-1,4-benzoquinol => 5-Methoxy-2-methyl-3-(all-trans-polyprenyl)benzene-1,4-diol. S-Adenosyl-L-methionine + 2-Methoxy-6-all-trans-polyprenyl-1,4-benzoquinol <=> S-Adenosyl-L-homocysteine + 5-Methoxy-2-methyl-3-(all-trans-polyprenyl)benzene-1,4-diol (R09737, EC 2.1.1.201). Catalysed by demethylmenaquinone methyltransferase / 2-methoxy-6-polyprenyl-1,4-benzoquinol methylase: ubiE.
D-Fructose 6-phosphate => D-Mannose 6-phosphate. D-Mannose 6-phosphate <=> D-Fructose 6-phosphate (R00772, EC 5.3.1.8). Catalysed by mannose-6-phosphate isomerase: MRGA423_20405.
D-Mannose 1-phosphate => GDP-mannose. GTP + D-Mannose 1-phosphate <=> Diphosphate + GDP-mannose (R00885, EC 2.7.7.13). Catalysed by mannose-1-phosphate guanylyltransferase: MRGA423_20460.
Sirohydrochlorin => Siroheme. Siroheme + 2 H+ <=> Fe2+ + Sirohydrochlorin (R02864, EC 4.99.1.4). Catalysed by uroporphyrin-III C-methyltransferase / precorrin-2 dehydrogenase / sirohydrochlorin ferrochelatase: MRGA423_17630.
D-Glucose 1-phosphate => UDP-glucose. UTP + D-Glucose 1-phosphate <=> Diphosphate + UDP-glucose (R00289, EC 2.7.7.9). Catalysed by UTP--glucose-1-phosphate uridylyltransferase: MRGA423_06195.
UDP-glucose => UDP-glucuronate. UDP-glucose + H2O + 2 NAD+ <=> UDP-glucuronate + 2 NADH + 2 H+ (R00286, EC 1.1.1.22). Catalysed by UDPglucose 6-dehydrogenase: MRGA423_02045.
2-Oxo-3-hydroxy-4-phosphobutanoate <=> O-Phospho-4-hydroxy-L-threonine. O-Phospho-4-hydroxy-L-threonine + 2-Oxoglutarate <=> 2-Oxo-3-hydroxy-4-phosphobutanoate + L-Glutamate (R05085, EC 2.6.1.52). Catalysed by phosphoserine aminotransferase: MRGA423_05540.
Pyridoxine phosphate => Pyridoxal phosphate. Pyridoxine phosphate + Oxygen <=> Hydrogen peroxide + Pyridoxal phosphate (R00278, EC 1.4.3.5). Catalysed by pyridoxamine 5'-phosphate oxidase: MRGA423_16315.
(2S)-2-Phospholactate => (2S)-Lactyl-2-diphospho-5'-guanosine. (2S)-2-Phospholactate + GTP <=> (2S)-Lactyl-2-diphospho-5'-guanosine + Diphosphate (R09397, EC 2.7.7.68). Catalysed by 2-phospho-L-lactate/phosphoenolpyruvate guanylyltransferase: MRGA423_18545.
(2S)-Lactyl-2-diphospho-5'-guanosine + 7,8-Didemethyl-8-hydroxy-5-deazariboflavin => Coenzyme F420-0. 7,8-Didemethyl-8-hydroxy-5-deazariboflavin + (2S)-Lactyl-2-diphospho-5'-guanosine <=> Coenzyme F420-0 + GMP (R09398, EC 2.7.8.28). Catalysed by LPPG:FO 2-phospho-L-lactate transferase: MRGA423_20435.
3-Aminopropanal => beta-Alanine. 3-Aminopropanal + NAD+ + H2O <=> beta-Alanine + NADH + H+ (R00904, EC 1.2.1.3). Catalysed by aldehyde dehydrogenase (NAD+): MRGA423_00945, MRGA423_04795.
8-Amino-7-(carboxyamino)nonanoate => Dethiobiotin. 8-Amino-7-(carboxyamino)nonanoate + ATP <=> Dethiobiotin + ADP + Orthophosphate (R12934, EC 6.3.3.3). Catalysed by dethiobiotin synthetase: bioD.
L-Glutamate => gamma-L-Glutamyl-L-cysteine. ATP + L-Glutamate + L-Cysteine <=> ADP + Orthophosphate + gamma-L-Glutamyl-L-cysteine (R00894, EC 6.3.2.2). Catalysed by glutamate---cysteine ligase: MRGA423_23355.
D-Ribose 5-phosphate + D-Glyceraldehyde 3-phosphate + L-Glutamine => Pyridoxal phosphate. D-Ribose 5-phosphate + D-Glyceraldehyde 3-phosphate + L-Glutamine <=> Pyridoxal phosphate + L-Glutamate + 3 H2O + Orthophosphate (R10089, EC 4.3.3.6). Catalysed by pyridoxal 5'-phosphate synthase pdxS subunit: MRGA423_16310; pyridoxal 5'-phosphate synthase pdxT subunit: MRGA423_16295.
Chorismate => 4-Amino-4-deoxychorismate. Chorismate + L-Glutamine <=> 4-Amino-4-deoxychorismate + L-Glutamate (R01716, EC 2.6.1.85). Catalysed by para-aminobenzoate synthetase component II: MRGA423_00095; para-aminobenzoate synthetase component I: MRGA423_06270.
4-Amino-4-deoxychorismate => 4-Aminobenzoate. 4-Amino-4-deoxychorismate <=> 4-Aminobenzoate + Pyruvate (R05553, EC 4.1.3.38). Catalysed by 4-amino-4-deoxychorismate lyase: MRGA423_05100.
Heme => Heme O. Heme + H2O + trans,trans-Farnesyl diphosphate <=> Heme O + Diphosphate (R07411, EC 2.5.1.141). Catalysed by heme o synthase: MRGA423_09115.
Heme O => Heme A. Heme O + H2O + 2 Acceptor <=> Heme A + 2 Reduced acceptor (R07412, EC 1.17.99.9). Catalysed by heme a synthase: MRGA423_09145.
GTP => 7,8-Dihydroneopterin 3'-triphosphate. GTP + H2O <=> 7,8-Dihydroneopterin 3'-triphosphate + Formate (R00424, EC 3.5.4.16). Catalysed by GTP cyclohydrolase IA: folE (MRGA423_22800).
4-Methyl-5-(2-phosphooxyethyl)thiazole + 4-Amino-5-hydroxymethyl-2-methylpyrimidine diphosphate => Thiamin monophosphate. 4-Amino-5-hydroxymethyl-2-methylpyrimidine diphosphate + 4-Methyl-5-(2-phosphooxyethyl)thiazole <=> Diphosphate + Thiamin monophosphate (R03223, EC 2.5.1.3). Catalysed by thiamine-phosphate pyrophosphorylase: thiE.
Dihydrofolate <=> Folate. Dihydrofolate + NAD+ <=> Folate + NADH + H+ (R02235, EC 1.5.1.3). Catalysed by dihydrofolate reductase: MRGA423_17145.
Folate => Tetrahydrofolate. Tetrahydrofolate + 2 NAD+ <=> Folate + 2 NADH + 2 H+ (R00937, EC 1.5.1.3). Catalysed by dihydrofolate reductase: MRGA423_17145.
Folate => Tetrahydrofolate. Tetrahydrofolate + 2 NADP+ <=> Folate + 2 NADPH + 2 H+ (R00940, EC 1.5.1.3). Catalysed by dihydrofolate reductase: MRGA423_17145.
Dihydrofolate <=> Folate. Dihydrofolate + NADP+ <=> Folate + NADPH + H+ (R02236, EC 1.5.1.3). Catalysed by dihydrofolate reductase: MRGA423_17145.
4-Amino-5-hydroxymethyl-2-methylpyrimidine => 4-Amino-2-methyl-5-(phosphooxymethyl)pyrimidine. ATP + 4-Amino-5-hydroxymethyl-2-methylpyrimidine <=> ADP + 4-Amino-2-methyl-5-(phosphooxymethyl)pyrimidine (R03471, EC 2.7.1.49). Catalysed by hydroxymethylpyrimidine/phosphomethylpyrimidine kinase: MRGA423_02660.
L-Methionine => S-Adenosyl-L-methionine. Orthophosphate + Diphosphate + S-Adenosyl-L-methionine <=> ATP + L-Methionine + H2O (R00177, EC 2.5.1.6). Catalysed by S-adenosylmethionine synthetase: MRGA423_08720.
Nicotinamide => Nicotinate. Nicotinamide + H2O <=> Nicotinate + Ammonia (R01268, EC 3.5.1.19). Catalysed by nicotinamidase/pyrazinamidase: MRGA423_12695.
Nicotinate => Nicotinate D-ribonucleotide. Nicotinate D-ribonucleotide + Diphosphate + ADP + Orthophosphate <=> Nicotinate + 5-Phospho-alpha-D-ribose 1-diphosphate + ATP + H2O + H+ (R01724, EC 6.3.4.21). Catalysed by nicotinate phosphoribosyltransferase: MRGA423_08340.
Cob(I)alamin => Cobamide coenzyme. ATP + Cob(I)alamin <=> Triphosphate + Cobamide coenzyme (R01492, EC 2.5.1.17). Catalysed by cob(I)alamin adenosyltransferase: MRGA423_17640.
L-Cysteine => [Enzyme]-S-sulfanylcysteine. [Enzyme]-cysteine + L-Cysteine <=> [Enzyme]-S-sulfanylcysteine + L-Alanine (R07460, EC 2.8.1.7). Catalysed by cysteine desulfurase: MRGA423_18815.
Reduced FMN => Dimethylbenzimidazole. Reduced FMN + Oxygen <=> Dimethylbenzimidazole + D-Erythrose 4-phosphate + H2O (R09083, EC 1.13.11.79). Catalysed by 5,6-dimethylbenzimidazole synthase: MRGA423_01970.
7,8-Dihydrobiopterin => Tetrahydrobiopterin. Tetrahydrobiopterin + NADP+ <=> 7,8-Dihydrobiopterin + NADPH + H+ (R11765, EC 1.5.1.3). Catalysed by dihydrofolate reductase: MRGA423_17145.

This pathway is Biosynthesis of cofactors - Mycobacterium tuberculosis RGTB423.
KEGG pathway mti01240
Class: Pathway map

## Modules complete in this genome
Adenine ribonucleotide biosynthesis, IMP => ADP,ATP (M00049)
Pyrimidine ribonucleotide biosynthesis, UMP => UDP/UTP,CDP/CTP (M00052)
NAD biosynthesis, aspartate => quinolinate => NAD (M00115)
Pantothenate biosynthesis, valine/L-aspartate => pantothenate (M00119)
Coenzyme A biosynthesis, pantothenate => CoA (M00120)
Biotin biosynthesis, pimeloyl-ACP/CoA => biotin (M00123)
Lipoic acid biosynthesis, plants and bacteria, octanoyl-ACP => dihydrolipoyl-E2/H (M00881)
Pyridoxal phosphate biosynthesis, R5P + glyceraldehyde-3P + glutamine => pyridoxal-P (M00916)
